One subsystem of AGORA2 Campylobacter coli 80352, a genome-scale metabolic model of Campylobacter coli 80352, version 2.01: 9 reactions and 13 genes.

1. D-Glutamate hydro-lyase (cyclizing)
   D-Glutamate ⇌ 5-Oxo-D-proline + H2O  (cytosol)
   Genes: CCO14_RS06470

2. glutamate racemase, EC 5.1.1.3
   D-Glutamate ⇌ L-glutamate  (cytosol)
   Genes: (CCO14_RS03360 or murI [WP_002778852.1]) or (WP_002792038.1 or CCO14_RS06815)

3. L-Alanine Transaminase, EC 2.6.1.2
   2-Oxoglutarate + L-alanine ⇌ L-glutamate + Pyruvate  (cytosol)

4. ATP:L-glutamate 1-phosphotransferase
   ATP + L-glutamate + H+ ⇌ ADP + L-Glutamyl 1-phosphate  (cytosol)
   Genes: WP_002779153.1 or CCO14_RS06060

5. Glutamine Synthetase, EC 6.3.1.2
   ATP + L-glutamate + Ammonium → ADP + L-glutamine + H+ + phosphate  (cytosol)
   Genes: CCO14_RS02195

6. L-Glutamate:NADP+ oxidoreductase (transaminating), EC 1.4.1.13
   2 L-glutamate + NADP+ ⇌ 2-Oxoglutarate + L-glutamine + H+ + NADPH  (cytosol)
   Genes: CCO14_RS00980 and CCO14_RS00985

7. Glutamate Decarboxylase, EC 4.1.1.15
   L-glutamate + H+ → 4-Aminobutanoate + CO2  (cytosol)
   Genes: CCO14_RS07245 or speA [WP_002776646.1]

8. 1-pyrroline-5-carboxylate dehydrogenase, EC 1.5.1.12
   1-Pyrroline-5-carboxylate + 2 H2O + NAD+ → L-glutamate + H+ + NADH  (cytosol)
   Genes: CCO14_RS00790

9. 1-pyrroline-5-carboxylate dehydrogenase, EC 1.5.1.12
   L-Glutamate 5-semialdehyde + H2O + NAD+ → L-glutamate + 2 H+ + NADH  (cytosol)
   Genes: CCO14_RS00790

Subsystem: Glutamate metabolism